One subsystem of AGORA2 Escherichia coli KTE219, a genome-scale metabolic model of Escherichia coli KTE219, version 2.01: 16 reactions and 19 genes.

- ATP + 5-Phospho-alpha-D-ribose 1-diphosphate => Diphosphate + 1-(5-Phosphoribosyl)-ATP in the cytosol. ATP phosphoribosyltransferase (EC 2.4.2.17), encoded by 1181765.3.2052_1.peg.
- H2O + 1-(5-Phosphoribosyl)-ATP => H+ + Diphosphate + 1-(5-Phosphoribosyl)-AMP in the cytosol. phosphoribosyl-ATP pyrophosphatase (EC 3.6.1.31), encoded by 1181765.3.2059_5_4.peg.
- H2O + 1-(5-Phosphoribosyl)-AMP => 1-(5-Phosphoribosyl)-5-[(5-phosphoribosylamino)methylideneamino]imidazole-4-carboxamide in the cytosol. phosphoribosyl-AMP cyclohydrolase (EC 3.5.4.19), encoded by 1181765.3.2059_5_4.peg.
- 1-(5-Phosphoribosyl)-5-[(5-phosphoribosylamino)methylideneamino]imidazole-4-carboxamide <=> 5-[(5-phospho-1-deoxyribulos-1-ylamino)methylideneamino]-1-(5-phosphoribosyl)imidazole-4-carboxamide in the cytosol. 1-(5-phosphoribosyl)-5-[(5-phosphoribosylamino)methylideneamino)imidazole-4-carboxamide isomerase (EC 5.3.1.16), encoded by 1181765.3.2057_6.peg.
- L-glutamine + 5-[(5-phospho-1-deoxyribulos-1-ylamino)methylideneamino]-1-(5-phosphoribosyl)imidazole-4-carboxamide => 5-Amino-1-(5-Phospho-D-ribosyl)imidazole-4-carboxamide + D-erythro-1-(Imidazol-4-yl)glycerol 3-phosphate + L-glutamate + H+ in the cytosol. Imidazole-glycerol-3-phosphate synthase (EC 2.4.2.-), encoded by 1181765.3.2056_7.peg.
- D-erythro-1-(Imidazol-4-yl)glycerol 3-phosphate => H2O + 3-(Imidazol-4-yl)-2-oxopropyl phosphate in the cytosol. imidazoleglycerol-phosphate dehydratase (EC 4.2.1.19), encoded by 1181765.3.2055_11_8.peg.
- 2-Oxoglutarate + L-Histidinol phosphate <=> L-glutamate + 3-(Imidazol-4-yl)-2-oxopropyl phosphate in the cytosol. Histidinol-phosphate aminotransferase (EC 2.6.1.9), encoded by 1181765.3.2054_9.peg.
- N-Formimidoyl-L-glutamate + H2O + H+ => Formamide + L-glutamate in the cytosol. formimidoylglutamase (EC 3.5.3.8), encoded by A17C_RS03935.
- H2O + L-Histidinol phosphate => L-Histidinol + phosphate in the cytosol. histidinol-phosphatase (EC 3.1.3.15), encoded by 1181765.3.2055_11_8.peg.
- H2O + L-Histidinol + 2 NAD+ => 3 H+ + L-histidine + 2 NADH in the cytosol. histidinol dehydrogenase (EC 1.1.1.23), encoded by 1181765.3.2053_15.peg.
- H+ + L-histidine => CO2 + Histamine in the cytosol. Histidine Decarboxylase (EC 4.1.1.22, 4.1.1.28), encoded by WP_001005569.1 or A17C_RS04185.
- L-Histidinol + NAD+ <=> H+ + L-Histidinal + NADH in the cytosol. L-histidinol:NAD+ oxidoreductase, encoded by (A17C_RS14425 or WP_001445483.1) or (A17C_RS14425 or WP_001445483.1).
- H2O + L-Histidinal + NAD+ => 2 H+ + L-histidine + NADH in the cytosol. L-histidinal:NAD+ oxidoreductase, encoded by (WP_001445483.1 or A17C_RS14425) or (A17C_RS14425 or WP_001445483.1).
- H2O + imidazole-4-acetaldehyde + NAD+ => 2 H+ + imidazol-4-ylacetate + NADH in the cytosol. Imidazole Acetaldeyde Dehydrogenase (EC 1.2.1.3), encoded by WP_000115979.1 or WP_000153502.1 or WP_001065567.1 or WP_001540054.1 or WP_001075694.1.
- H2O + Indole-3-acetamide => indole-3-acetate + Ammonium in the cytosol. iad[c] amidohydrolase (EC 3.5.1.4), encoded by A17C_RS23220.
- H2O + N-Formyl-L-aspartate <=> L-aspartate + Formate in the cytosol. N-Formyl-L-aspartate amidohydrolase, encoded by A17C_RS15920.

Genes: 1181765.3.2052_1.peg, A17C_RS03935, WP_001005569.1, A17C_RS04185, 1181765.3.2053_15.peg, A17C_RS14425, WP_001445483.1, 1181765.3.2055_11_8.peg, 1181765.3.2054_9.peg, 1181765.3.2056_7.peg, WP_000115979.1, WP_000153502.1, WP_001065567.1, WP_001540054.1, WP_001075694.1, A17C_RS23220, A17C_RS15920, 1181765.3.2059_5_4.peg, 1181765.3.2057_6.peg

Subsystem: Histidine metabolism